One subsystem of carve_gram_Btheta (inestm28/BioinformaticsDissertation2022), a genome-scale metabolic model of an organism or community that the file does not name: 14 reactions and 17 genes.
The model file names no subsystems; reactions are grouped by the subsystem or pathway that their identifiers have in BiGG, VMH, KEGG or MetaCyc, so a group may be only a fragment of its pathway.

reaction | equation | compartment | EC | gene rule | PMID
2-dehydro-3-deoxy-phosphogluconate aldolase | 2-Dehydro-3-deoxy-D-gluconate 6-phosphate -> Glyceraldehyde 3-phosphate + Pyruvate | cytosol | 4.1.2.14, 4.1.2.55 | WP_008763050.1 | -
Transaldolase | Glyceraldehyde 3-phosphate + Sedoheptulose 7-phosphate <-> D-Erythrose 4-phosphate + D-Fructose 6-phosphate | cytosol | 2.2.1.2 | WP_011107927.1 | -
Sedoheptulose 1,7-bisphosphate D-glyceraldehyde-3-phosphate-lyase | Sedoheptulose 1,7-bisphosphate <-> Dihydroxyacetone phosphate + D-Erythrose 4-phosphate | cytosol | 4.1.2.13 | WP_008763359.1 | -
Transketolase | D-Erythrose 4-phosphate + D-Xylulose 5-phosphate <-> D-Fructose 6-phosphate + Glyceraldehyde 3-phosphate | cytosol | 2.2.1.1 | WP_008766126.1 | -
Transketolase | Alpha-D-Ribose 5-phosphate + D-Xylulose 5-phosphate <-> Glyceraldehyde 3-phosphate + Sedoheptulose 7-phosphate | cytosol | 2.2.1.1 | WP_008766126.1 | -
Phosphofructokinase (s7p) | ATP + Sedoheptulose 7-phosphate -> ADP + H+ + Sedoheptulose 1,7-bisphosphate | cytosol | 2.7.1.11 | WP_004295279.1 or WP_008761048.1 or WP_008767561.1 | -
Sedoheptulose-bisphosphatase | H2O + Sedoheptulose 1,7-bisphosphate -> Phosphate + Sedoheptulose 7-phosphate | cytosol | 3.1.3.11, 3.1.3.37 | WP_008763412.1 | -
Glucose 6-phosphate dehydrogenase | D-Glucose 6-phosphate + NADP+ <-> 6-phospho-D-glucono-1,5-lactone + H+ + NADPH | cytosol | 1.1.1.363, 1.1.1.49 | WP_008763420.1 | -
6-phosphogluconolactonase | 6-phospho-D-glucono-1,5-lactone + H2O -> 6-Phospho-D-gluconate + H+ | cytosol | 3.1.1.31 | WP_008762537.1 or WP_011109241.1 or WP_048696912.1 | -
Phosphogluconate dehydrogenase | 6-Phospho-D-gluconate + NADP+ -> CO2 + NADPH + D-Ribulose 5-phosphate | cytosol | 1.1.1.351, 1.1.1.44 | WP_011107660.1 | -
Ribulose 5-phosphate 3-epimerase | D-Ribulose 5-phosphate <-> D-Xylulose 5-phosphate | cytosol | 5.1.3.1 | WP_011109031.1 | -
Ribose-5-phosphate isomerase | Alpha-D-Ribose 5-phosphate <-> D-Ribulose 5-phosphate | cytosol | 5.3.1.6 | WP_008761124.1 or WP_008766127.1 | -
Glucose 6 phosphate isomerase | D-Glucose 6-phosphate <-> Beta D glucose 6 phosphate | cytosol | 5.1.3.15, 5.3.1.9 | WP_008759774.1 | -
Beta-D-Glucose-6-phosphate NADP+ 1-oxoreductase | Beta D glucose 6 phosphate + NADP+ -> 6-phospho-D-glucono-1,5-lactone + H+ + NADPH | cytosol | 1.1.1.363, 1.1.1.49 | WP_008763420.1 | -

Subsystem: Pentose phosphate pathway